Glutathione metabolism in Bifidobacterium longum (strain NCC 2705)
Subsystem of Path2Models BMID000000140459, a genome-scale metabolic model of Bifidobacterium longum (strain NCC 2705). It holds 7 reactions and 8 genes.
The model assigns no subsystems; reactions are grouped by the KEGG pathway of their KEGG reaction, so a group may be only a fragment of its pathway. Arrows are two-way because the pipeline did not curate directions.

- CO(2) + D-ribulose 5-phosphate(2-) + NADPH <-> 6-phosphonatooxy-D-gluconate + NADP(+) in the intracellular. 6-phospho-D-gluconate:NADP+ 2-oxidoreductase (decarboxylating) (EC 1.1.1.-, 1.1.1.44), encoded by BL0444 or MetaCyc_GI1E_1125_MONOMER. KEGG R01528.
- H(+) + 6-O-phosphono-D-glucono-1,5-lactone + NADPH <-> NADP(+) + beta-D-glucose 6-phosphate(2-) in the intracellular. D-glucose-6-phosphate:NADP+ 1-oxidoreductase (EC 1.1.1.49), encoded by BL0440 or MetaCyc_GI1E_1122_MONOMER. KEGG R00835, R02736.
- CO(2) + 2-oxoglutarate + NADPH <-> NADP(+) + isocitrate(3-) in the intracellular. Isocitrate:NADP+ oxidoreductase (decarboxylating) (EC 1.1.1.42), encoded by BL1499. KEGG R00267.
- H2O + R-S-Cysteinylglycine <-> S-alkyl-L-cysteine + glycine in the intracellular. R04951 (EC 3.4.11.1, 3.4.11.2, 3.4.11.23, 3.4.13.-), encoded by BL1191. KEGG R04951.
- H2O + L-cysteinylglycine <-> glycine + L-cysteine zwitterion in the intracellular. L-cysteinylglycine dipeptidase (EC 3.4.11.1, 3.4.11.2, 3.4.11.23, 3.4.13.-, 3.4.13.18, 3.4.13.3), encoded by BL1191. KEGG R00899.
- H(+) + L-gamma-glutamyl-L-cysteinate(1-) + ADP + phosphate <-> ATP + L-cysteine zwitterion + L-glutamate in the intracellular. L-glutamate:L-cysteine gamma-ligase (ADP-forming) (EC 6.3.2.2), encoded by BL1755 or MetaCyc_GI1E_1740_MONOMER. KEGG R00894.
- H(+) + glutathione + ADP + phosphate <-> glycine + ATP + L-gamma-glutamyl-L-cysteinate(1-) in the intracellular. gamma-L-glutamyl-L-cysteine:glycine ligase (ADP-forming) (EC 6.3.2.3), no gene assigned. KEGG R00497.

Genes: BL0444, MetaCyc_GI1E_1125_MONOMER, BL0440, MetaCyc_GI1E_1122_MONOMER, BL1191, BL1499, BL1755, MetaCyc_GI1E_1740_MONOMER